iHBEC (MSBIDynamics/HMPV-Host-VBOF): Fatty acid activation
Organism: Homo sapiens
35 reactions and 10 genes.
The model file names no subsystems; reactions are grouped by the subsystem or pathway that their identifiers have in BiGG, VMH, KEGG or MetaCyc, so a group may be only a fragment of its pathway.

- ATP + CoA + Elaidic acid <=> AMP + Trans-Octadec-2-enoyl-CoA + Diphosphate in the cytosol. Fatty-acid--CoA ligase, encoded by ACSL1.
- ATP + CoA + Octadecenoate (n-C18:1) => AMP + Octadecenoyl-CoA (n-C18:1CoA) + Diphosphate in the cytosol. Fatty acid  CoA ligase  octadecenoate, encoded by ACSL3 or ACSL1 or ACSL3.
- ATP + CoA + Linoleic acid (all cis C18:2) n-6 <=> AMP + Linoleic coenzyme A + Diphosphate in the cytosol. Linoleic acid:CoA ligase (AMP-forming) (EC 6.2.1.3), encoded by ACSL1.
- ATP + CoA + Linoelaidic acid (all trans C18:2) <=> AMP + Linoelaidyl coenzyme A + Diphosphate in the cytosol. Fatty-acid--CoA ligase, encoded by ACSL1.
- ATP + CoA + Gamma-linolenic acid <=> AMP + Gamma-linolenoyl-CoA + Diphosphate in the cytosol. Gamma-Linolenic acid:CoA ligase (AMP-forming), encoded by ACSL1.
- ATP + CoA + Alpha-Linolenic acid, C18:3, n-3 <=> AMP + Alpha-Linolenoyl-CoA + Diphosphate in the cytosol. Alpha-Linolenic acid:CoA ligase (AMP-forming) (EC 6.2.1.3), encoded by ACSL1.
- ATP + CoA + Stearidonic acid C18:4, n-3 <=> AMP + Diphosphate + Stearidonyl coenzyme A in the cytosol. Fatty-acid--CoA ligase, encoded by ACSL1.
- ATP + CoA + Pristanic acid => AMP + Diphosphate + Pristanoyl-CoA; 2,6,10,14-tetramethylpentadecanoyl-CoA in the cytosol. Fatty-acid--CoA ligase, encoded by SLC27A2.
- Arachidic acid + ATP + CoA <=> AMP + Arachidyl coenzyme A + Diphosphate in the cytosol. Fatty-acid--CoA ligase, encoded by ACSL1.
- ATP + CoA + Dihomo-gamma-linolenic acid (n-6) <=> AMP + Dihomo-gamma-linolenyl coenzyme A + Diphosphate in the cytosol. Fatty-acid--CoA ligase, encoded by ACSL1.
- Arachidonic acid + ATP + CoA <=> AMP + C20:4-CoA + Diphosphate in the cytosol. Fatty-acid--CoA ligase (EC 6.2.1.15), encoded by ACSL1.
- ATP + CoA + Eicosatetranoic acid <=> AMP + Eicosatetranoyl coenzyme A + Diphosphate in the cytosol. Fatty-acid--CoA ligase, encoded by ACSL1.
- Arachidonic acid + ATP + CoA => AMP + C20:4-CoA + Diphosphate in the cytosol. Fatty-acid--CoA ligase (EC 6.2.1.15), encoded by ACSL4 or 22305_AT2 or ACSL3 or 22305_AT1 or ACSL1 or ACSL3 or ACSL4.
- ATP + CoA + Timnodonic acid C20:5, n-3 <=> AMP + Diphosphate + Timnodonyl coenzyme A in the cytosol. Fatty-acid--CoA ligase, encoded by ACSL1.
- Adrenic acid + ATP + CoA <=> Adrenyl coenzyme A + AMP + Diphosphate in the cytosol. Fatty-acid--CoA ligase, encoded by ACSL1.
- ATP + CoA + Docosa-4,7,10,13,16-pentaenoic acid (n-6) <=> AMP + Docosa-4,7,10,13,16-pentaenoyl coenzyme A + Diphosphate in the cytosol. Fatty-acid--CoA ligase, encoded by ACSL1.
- ATP + Clupanodonic acid + CoA <=> AMP + Clupanodonyl CoA + Diphosphate in the cytosol. Fatty-acid--CoA ligase, encoded by ACSL1.
- ATP + CoA + Cervonic acid, C22:6 n-3 <=> AMP + Cervonyl coenzyme A + Diphosphate in the cytosol. Fatty-acid--CoA ligase, encoded by ACSL1.
- ATP + CoA + Cervonic acid, C22:6 n-3 => AMP + Cervonyl coenzyme A + Diphosphate in the cytosol. Fatty-acid--CoA ligase, no gene assigned.
- ATP + CoA + Lignoceric acid <=> AMP + Lignocericyl coenzyme A + Diphosphate in the cytosol. Fatty-acid--CoA ligase, encoded by ACSL1.
- ATP + CoA + Nervonic acid <=> AMP + Nervonyl coenzyme A + Diphosphate in the cytosol. Fatty-acid--CoA ligase, encoded by ACSL1.
- ATP + CoA + Tetracosatetraenoic acid n-6 <=> AMP + Diphosphate + Tetracosatetraenoyl coenzyme A in the cytosol. Fatty-acid--CoA ligase, encoded by ACSL1.
- ATP + CoA + Tetracosapentaenoic acid, n-6 <=> AMP + Diphosphate + Tetracosapentaenoyl coenzyme A, n-6 in the cytosol. Fatty-acid--CoA ligase, encoded by ACSL1.
- ATP + CoA + Tetracosapentaenoic acid, n-3 <=> AMP + Diphosphate + Tetracosapentaenoyl coenzyme A, n-3 in the cytosol. Fatty-acid--CoA ligase, encoded by ACSL1.
- ATP + CoA + Tetracosahexaenoic acid, n-3 <=> AMP + Diphosphate + Tetracosahexaenoyl coenzyme A in the cytosol. Fatty-acid--CoA ligase, encoded by ACSL1.
- ATP + CoA + Hexacosanoate n C260 <=> AMP + Hexacosanoyl CoA n C260CoA + Diphosphate in the cytosol. Fatty-acid--CoA ligase (n-C26:0), encoded by ACSL1.
- ATP + Butyrate (n-C4:0) + CoA => AMP + Butanoyl-CoA + Diphosphate in the mitochondria. Fatty-acid--CoA ligase (butanoate), mitochondrial (EC 6.2.1.2), encoded by ACSM1.
- ATP + CoA + Octanoate (n-C8:0) => AMP + Octanoyl-CoA (n-C8:0CoA) + Diphosphate in the cytosol. Fatty-acid--CoA ligase (octanoate) (EC 6.2.1.3), encoded by ACSL3 or ACSL3.
- 4 CoA + 3 FAD + 4 H2O + Trans-Hexadec-2-enoyl-CoA + 4 NAD+ => 4 Acetyl-CoA + 3 FADH2 + 4 H+ + 4 NADH + Octanoyl-CoA (n-C8:0CoA) in the mitochondria. Beta oxidation  fatty acid, encoded by ACADM or ACADS.
- ATP + CoA + Pentadecanoate C150 <=> AMP + Diphosphate + Pentadecanoyl Coenzyme A in the cytosol. Fatty-acid--CoA ligase, encoded by ACSL1 or ACSL3 or ACSL3 or 22305_AT2 or ACSL4 or 22305_AT1.
- ATP + CoA + Hexadecanoate (n-C16:0) => AMP + Palmitoyl-CoA (n-C16:0CoA) + Diphosphate in the cytosol. Fatty acid  CoA ligase  hexadecanoate (EC 6.2.1.3), encoded by ACSL1 or ACSL5 or ACSL3 or 22305_AT2 or 22305_AT1 or ACSL3.
- ATP + CoA + Hexadecenoate (n-C16:1) <=> AMP + Hexadecenoyl-CoA (n-C16:1CoA) + Diphosphate in the cytosol. Fatty acid  CoA ligase  hexadecenoate, encoded by ACSL1.
- ATP + CoA + Heptadecanoate C170 <=> AMP + Heptadecanoyl coa + Diphosphate in the cytosol. Fatty-acid--CoA ligase, encoded by 22305_AT2 or ACSL3 or ACSL4 or 22305_AT1 or ACSL3 or ACSL1.
- ATP + CoA + Octadecanoate (n-C18:0) => AMP + Diphosphate + Stearoyl-CoA (n-C18:0CoA) in the cytosol. Fatty acid  CoA ligase  octadecanoate (EC 6.2.1.3), encoded by ACSL5 or ACSL1 or ACSL3 or 22305_AT1 or 22305_AT2 or ACSL3.
- ATP + CoA + Vaccenic acid <=> AMP + Diphosphate + Vaccenyl coenzyme A in the cytosol. Fatty-acid--CoA ligase, encoded by ACSL1.